Ubiquinone and other terpenoid-quinone biosynthesis in Corynebacterium pseudotuberculosis 42/02-A
Subsystem of Path2Models BMID000000142096, a genome-scale metabolic model of Corynebacterium pseudotuberculosis 42/02-A. It holds 12 reactions and 10 genes.
The model assigns no subsystems; reactions are grouped by the KEGG pathway of their KEGG reaction, so a group may be only a fragment of its pathway. Arrows are two-way because the pipeline did not curate directions.

1. 4-(2-carboxyphenyl)-4-oxobutanoyl-CoA dehydratase (cyclizing), EC 4.1.3.36
   H2O + 1,4-dihydroxy-2-naphthoyl-CoA(4-) <-> H(+) + 4-(2'-carboxyphenyl)-4-oxobutyryl-CoA  (intracellular)
   Genes: Cp4202_0293
   KEGG R07263

2. O-Succinylbenzoate:CoA ligase (AMP-forming), EC 6.2.1.26
   diphosphate(3-) + AMP + 4-(2'-carboxyphenyl)-4-oxobutyryl-CoA <-> CoA + 2-succinatobenzoate + ATP  (intracellular)
   Genes: Cp4202_0292
   KEGG R04030

3. (1R,6R)-6-hydroxy-2-succinylcyclohexa-2,4-diene-1-carboxylate hydrolyase (2-succinylbenzoate-forming), EC 4.2.1.113
   2-succinatobenzoate + H2O <-> (1R,6R)-2-(3-carboxylatopropanoyl)-6-hydroxycyclohexa-2,4-diene-1-carboxylate  (intracellular)
   Genes: Cp4202_0295
   KEGG R04031

4. chorismate hydroxymutase, EC 5.4.4.2, 5.4.99.6
   chorismate(2-) <-> isochorismate(2-)  (intracellular)
   Genes: Cp4202_0892
   KEGG R01717

5. 2-succinyl-5-enolpyruvyl-6-hydroxy-3-cyclohexene-1-carboxylate synthase, EC 2.2.1.9
   H(+) + 2-oxoglutarate + isochorismate(2-) <-> CO(2) + 2-succinyl-5-enolpyruvyl-6-hydroxy-3-cyclohexene-1-carboxylate  (intracellular)
   Genes: Cp4202_0296
   KEGG R08165

6. all-trans-polyprenyl diphosphate:1,4-dihydroxy-2-naphthoate polyprenyltransferase, EC 2.5.1.74
   1,4-dihydroxy-2-naphthoate + all-trans-Octaprenyl diphosphate <-> diphosphate(3-) + CO(2) + 2-Demethylmenaquinone  (intracellular)
   Genes: Cp4202_0291
   KEGG R05617

7. S-adenosyl-L-methione:demethylmenaquinone methyltransferase, EC 2.1.1.163
   H(+) + S-adenosyl-L-homocysteine + Menaquinone <-> S-adenosyl-L-methionine + 2-Demethylmenaquinone  (intracellular)
   Genes: Cp4202_0299
   KEGG R04993

8. R06859, EC 2.1.1.163
   H(+) + Phylloquinone + S-adenosyl-L-homocysteine <-> S-adenosyl-L-methionine + demethylphylloquinone  (intracellular)
   Genes: Cp4202_0299
   KEGG R06859

9. R06858, EC 2.5.1.-
   1,4-dihydroxy-2-naphthoate + Phytyl diphosphate <-> diphosphate(3-) + CO(2) + demethylphylloquinone  (intracellular)
   Genes: Cp4202_0291
   KEGG R06858

10. R08774, EC 2.1.1.201
   S-adenosyl-L-homocysteine + 2-Polyprenyl-3-methyl-6-methoxy-1,4-benzoquinone <-> S-adenosyl-L-methionine + 2-Polyprenyl-6-methoxy-1,4-benzoquinone  (intracellular)
   Genes: Cp4202_0299
   KEGG R08774

11. methyltransferase, EC 2.1.1.163, 2.1.1.201
   H(+) + S-adenosyl-L-homocysteine + 2-Octaprenyl-3-methyl-6-methoxy-1,4-benzoquinone <-> S-adenosyl-L-methionine + 6-methoxy-2-octaprenyl-1,4-benzoquinone  (intracellular)
   Genes: Cp4202_0299
   KEGG R04990

12. L-tyrosine:2-oxoglutarate aminotransferase, EC 2.6.1.1, 2.6.1.5, 2.6.1.57, 2.6.1.9
   2-oxoglutarate + L-tyrosine zwitterion <-> 3-(4-hydroxyphenyl)pyruvate + L-glutamate  (intracellular)
   Genes: Cp4202_0119 or Cp4202_1348 or Cp4202_1482
   KEGG R00734